# Phosphatidylethanolamine Biosynthesis PE(20:4(8Z,11Z,14Z,17Z)/18:0) (SMP0015582, PW016454)

Organism: Homo sapiens
Category: Metabolite Pathway / Metabolic

## Description
Phosphatidylethanolamines (PE) are a class of phospholipids that incorporate a phosphoric acid headgroup into a diacylglycerol backbone. They are the second most abundant phospholipid in eukaryotic cell membranes, and contrary to phosphatidylcholine, it is concentrated with phosphatidylserine in the cell membrane's inner leaflet. In Homo sapiens, there exist two phosphatidylethanolamine biosynthesis pathways. In the visualization, all enzymes that are dark green in colour are membrane-localized. The first pathway synthesizes phosphatidylethanolamine from ethanolamine via the Kennedy pathway. First, the cytosol-localized enzyme choline/ethanolamine kinase catalyzes the conversion of choline into phosphocholine. Second, choline-phosphate cytidylyltransferase, localized to the endoplasmic reticulum membrane, catalyzes the conversion of phosphocholine to CDP-choline. Last, choline/ethanolaminephosphotransferase catalyzes phosphatidylcholine biosynthesis from CDP-choline. It requires either magnesium or manganese ions as cofactors. Phosphatidylethanolamine is also synthesized from phosphatidylserine at the mitochondrial inner membrane by phosphatidylserine decarboxylase. Phosphatidylserine, itself, is synthesized using a base-exchange reaction with phosphatidylcholine. This reaction is catalyzed by phosphatidylserine synthase which is located in the endoplasmic reticulum membrane.

## Steps
1. PC(20:4(8Z,11Z,14Z,17Z)/18:0) + L-Serine => PS(20:4(8Z,11Z,14Z,17Z)/18:0) + Choline; enzyme: Phosphatidylserine synthase 1 (PTDSS1); EC 2.7.8.-
2. PS(20:4(8Z,11Z,14Z,17Z)/18:0) => PE(20:4(8Z,11Z,14Z,17Z)/18:0) + Carbon dioxide; enzyme: Phosphatidylserine decarboxylase proenzyme (PISD)
3. Ethanolamine + Adenosine triphosphate => Adenosine diphosphate + Hydrogen Ion + O-Phosphoethanolamine; enzyme: Choline kinase alpha (CHKA); EC 2.7.1.82
4. Cytidine triphosphate + O-Phosphoethanolamine => CDP-Ethanolamine + Pyrophosphate; enzyme: Ethanolamine-phosphate cytidylyltransferase (PCYT2); EC 2.7.7.14
5. DG(20:4(8Z,11Z,14Z,17Z)/18:0/0:0) + CDP-Ethanolamine => Cytidine monophosphate + PE(20:4(8Z,11Z,14Z,17Z)/18:0); enzyme: Choline/ethanolaminephosphotransferase 1 (CEPT1)

## Linked pathways
Phosphatidylcholine Biosynthesis via PC(20:4(8Z,11Z,14Z,17Z)/18:0)

## Proteins
Phosphatidylserine synthase 1 (PTDSS1, P48651); Phosphatidylserine decarboxylase proenzyme (PISD, Q9UG56); Ethanolamine-phosphate cytidylyltransferase (PCYT2, Q99447); Choline/ethanolaminephosphotransferase 1 (CEPT1, Q9Y6K0); Choline kinase alpha (CHKA, P35790)

## Metabolites
Adenosine diphosphate; Adenosine triphosphate; CDP-Ethanolamine; Carbon dioxide; Choline; Cytidine monophosphate; Cytidine triphosphate; DG(20:4(8Z,11Z,14Z,17Z)/18:0/0:0); Ethanolamine; Hydrogen Ion; L-Serine; O-Phosphoethanolamine; PC(20:4(8Z,11Z,14Z,17Z)/18:0); PE(20:4(8Z,11Z,14Z,17Z)/18:0); PS(20:4(8Z,11Z,14Z,17Z)/18:0); Pyrophosphate

## References
PMID 22791820, PMID 10893425, PMID 19915674, PMID 1618328, PMID 16554811, PMID 15489334, PMID 9083101, PMID 14702039